iHol (Cecilio8422/iHol_GSMM): inosine-5'-phosphate biosynthesis II
Organism: an organism or community that the file does not name
5 reactions and 4 genes.

1. AIRCARBOXY-RXN (AIRCARBOXY_RXN_R2L), EC 4.1.1.21
   5-aminoimidazole ribonucleotide + CO2 => 5-amino-1-(5-phospho-D-ribosyl)imidazole-4-carboxylate + 2 H+  (cytosol)
   Genes: Rhimi1_1_245209

2. SAICARSYN-RXN (SAICARSYN_RXN_L2R), EC 6.3.2.6
   ATP + L-aspartate + 5-amino-1-(5-phospho-D-ribosyl)imidazole-4-carboxylate => ADP + 5'-phosphoribosyl-4-(N-succinocarboxamide)-5-aminoimidazole + H+ + phosphate  (cytosol)
   Genes: Rhimi1_1_214963

3. AICARSYN-RXN (AICARSYN_RXN_L2R), EC 4.3.2.2
   5'-phosphoribosyl-4-(N-succinocarboxamide)-5-aminoimidazole => aminoimidazole carboxamide ribonucleotide + fumarate  (cytosol)
   Genes: Rhimi1_1_286463

4. AICARTRANSFORM-RXN (AICARTRANSFORM_RXN_L2R), EC 2.1.2.3
   10-formyl-tetrahydrofolate + aminoimidazole carboxamide ribonucleotide => phosphoribosyl-formamido-carboxamide + 2 H+ + tetrahydrofolate  (cytosol)
   Genes: Rhimi1_1_241217

5. IMPCYCLOHYDROLASE-RXN (IMPCYCLOHYDROLASE_RXN_R2L), EC 3.5.4.10
   phosphoribosyl-formamido-carboxamide => inosine-5'-phosphate + H2O  (cytosol)
   Genes: Rhimi1_1_241217

Genes: Rhimi1_1_241217, Rhimi1_1_286463, Rhimi1_1_214963, Rhimi1_1_245209